AGORA2 Escherichia coli 0 1304: Transport, periplasmatic (part 4 of 6)
Organism: Escherichia coli 0 1304
1140 reactions.

reaction | equation | compartment | EC | gene rule | PMID
GLYBtex: glycine betaine diffusion extracellular to periplasm | glycine betaine [extracellular space] <=> glycine betaine [periplasm] | several | - | - | -
GLYBabcpp: Glycine betaine transport via ABC system, periplasmatic | ATP [cytosol] + glycine betaine [periplasm] + H2O [cytosol] => ADP [cytosol] + glycine betaine [cytosol] + H+ [cytosol] + phosphate [cytosol] | several | - | - | -
GLYBt2rpp: Glycine betaine transport via proton symport, reversible, periplasmatic | glycine betaine [periplasm] + H+ [periplasm] <=> glycine betaine [cytosol] + H+ [cytosol] | several | - | - | -
GLYC3Ptex: Glycerol 3-phosphate diffusion extracellular to periplasm | Glycerol 3-phosphate [extracellular space] <=> Glycerol 3-phosphate [periplasm] | several | - | - | -
GLYC3Pabcpp: sn-Glycerol 3-phosphate transport via ABC system, periplasmatic | ATP [cytosol] + Glycerol 3-phosphate [periplasm] + H2O [cytosol] => ADP [cytosol] + Glycerol 3-phosphate [cytosol] + H+ [cytosol] + phosphate [cytosol] | several | 3.6.3.20 | - | -
GLYC3Ptipp: glycerol-3-phosphate transport in via proton symport irreversible, periplasmatic | Glycerol 3-phosphate [periplasm] + H+ [periplasm] => Glycerol 3-phosphate [cytosol] + H+ [cytosol] | several | - | - | -
GLYCYStex: Gly-Cys diffusion extracellular to periplasm | Gly-Cys [extracellular space] <=> Gly-Cys [periplasm] | several | - | - | -
GLYCYSabcpp: Gly-Cys ABC transporter, periplasmatic | ATP [cytosol] + Gly-Cys [periplasm] + H2O [cytosol] => ADP [cytosol] + Gly-Cys [cytosol] + H+ [cytosol] + phosphate [cytosol] | several | - | - | -
GLYCtex: Glycerol diffusion extracellular to periplasm | Glycerol [extracellular space] <=> Glycerol [periplasm] | several | - | - | -
GLYCtpp: Glycerol Transport via Channel, periplasmatic | Glycerol [cytosol] <=> Glycerol [periplasm] | several | - | - | -
GLYGLNtex: Glycyl-L-glutamine diffusion extracellular to periplasm | Glycyl-L-glutamine [extracellular space] <=> Glycyl-L-glutamine [periplasm] | several | - | - | -
GLYGLNabcpp: Glycyl-L-glutamine transport via ABC system, periplasmatic | ATP [cytosol] + Glycyl-L-glutamine [periplasm] + H2O [cytosol] => ADP [cytosol] + Glycyl-L-glutamine [cytosol] + H+ [cytosol] + phosphate [cytosol] | several | - | - | -
GLYGLUtex: Glycyl-L-glutamate diffusion extracellular to periplasm | Glycyl-L-glutamate [extracellular space] <=> Glycyl-L-glutamate [periplasm] | several | - | - | -
GLYGLUabcpp: Glycyl-L-glutamate transport via ABC system, periplasmatic | ATP [cytosol] + Glycyl-L-glutamate [periplasm] + H2O [cytosol] => ADP [cytosol] + Glycyl-L-glutamate [cytosol] + H+ [cytosol] + phosphate [cytosol] | several | - | - | -
GLYLEUtex: Glycylleucine diffusion extracellular to periplasm | Glycylleucine [extracellular space] <=> Glycylleucine [periplasm] | several | - | - | -
GLYLEUPEPT1tcpp: Transport of Glycylleucine by the Apical Pept1 Amino Acid Transporters, periplasmatic | Glycylleucine [periplasm] + H+ [periplasm] => Glycylleucine [cytosol] + H+ [cytosol] | several | - | - | -
GLYMETtex: Glycyl-L-methionine diffusion extracellular to periplasm | Glycyl-L-methionine [extracellular space] <=> Glycyl-L-methionine [periplasm] | several | - | - | -
GLYMETabcpp: Glycyl-L-methionine transport via ABC system, periplasmatic | ATP [cytosol] + Glycyl-L-methionine [periplasm] + H2O [cytosol] => ADP [cytosol] + Glycyl-L-methionine [cytosol] + H+ [cytosol] + phosphate [cytosol] | several | - | - | -
GLYPHEtex: Glycylphenylalanine diffusion extracellular to periplasm | Glycylphenylalanine [extracellular space] <=> Glycylphenylalanine [periplasm] | several | - | - | -
GLYPHEabcpp: Glycyl-L-phenylalanine transport via ABC system, periplasmatic | ATP [cytosol] + Glycylphenylalanine [periplasm] + H2O [cytosol] => ADP [cytosol] + Glycylphenylalanine [cytosol] + H+ [cytosol] + phosphate [cytosol] | several | - | - | -
GLYPROtex: Glycylproline diffusion extracellular to periplasm | Glycylproline [extracellular space] <=> Glycylproline [periplasm] | several | - | - | -
GLYPROabcpp: Glycyl-L-proline transport via ABC system, periplasmatic | ATP [cytosol] + Glycylproline [periplasm] + H2O [cytosol] => ADP [cytosol] + Glycylproline [cytosol] + H+ [cytosol] + phosphate [cytosol] | several | - | - | -
GLYTYRtex: Glycyl-L-tyrosine diffusion extracellular to periplasm | Glycyl-L-tyrosine [extracellular space] <=> Glycyl-L-tyrosine [periplasm] | several | - | - | -
GLYTYRabcpp: Glycyl-L-tyrosine transport via ABC system, periplasmatic | ATP [cytosol] + Glycyl-L-tyrosine [periplasm] + H2O [cytosol] => ADP [cytosol] + Glycyl-L-tyrosine [cytosol] + H+ [cytosol] + phosphate [cytosol] | several | - | - | -
GLYtex: Glycine diffusion extracellular to periplasm | Glycine [extracellular space] <=> Glycine [periplasm] | several | - | - | -
GLYt2rpp: Glycine Reversible Transport via Proton Symport, periplasmatic | Glycine [periplasm] + H+ [periplasm] <=> Glycine [cytosol] + H+ [cytosol] | several | - | - | -
GMFL_GLCtex: Gemfibrozil 1-O-Beta-Glucuronide diffusion extracellular to periplasm | Gemfibrozil 1-O-Beta-Glucuronide [extracellular space] <=> Gemfibrozil 1-O-Beta-Glucuronide [periplasm] | several | - | - | -
GMFL_GLCt2pp: Glucuronate transport in via proton symport Gemfibrozil 1-O-Beta-Glucuronide, periplasmatic | Gemfibrozil 1-O-Beta-Glucuronide [periplasm] + H+ [periplasm] => Gemfibrozil 1-O-Beta-Glucuronide [cytosol] + H+ [cytosol] | several | - | - | -
GMFL_MIII_GLCtex: M3 Glucuronide diffusion extracellular to periplasm | M3 Glucuronide [extracellular space] <=> M3 Glucuronide [periplasm] | several | - | - | -
GMFL_MIII_GLCt2pp: Glucuronate transport in via proton symport M3 Glucuronide, periplasmatic | M3 Glucuronide [periplasm] + H+ [periplasm] => M3 Glucuronide [cytosol] + H+ [cytosol] | several | - | - | -
GMFL_MIIItepp: beta-glucuronidase reaction product export Gemfibrozil M3 (Benzoic Acid Metabolite), periplasmatic | Gemfibrozil M3 (Benzoic Acid Metabolite) [cytosol] => Gemfibrozil M3 (Benzoic Acid Metabolite) [periplasm] | several | - | - | -
GMFL_MIIItex: Gemfibrozil M3 (Benzoic Acid Metabolite) diffusion extracellular to periplasm | Gemfibrozil M3 (Benzoic Acid Metabolite) [extracellular space] <=> Gemfibrozil M3 (Benzoic Acid Metabolite) [periplasm] | several | - | - | -
GMFL_MII_GLCtex: M2 Glucuronide diffusion extracellular to periplasm | M2 Glucuronide [extracellular space] <=> M2 Glucuronide [periplasm] | several | - | - | -
GMFL_MII_GLCt2pp: Glucuronate transport in via proton symport M2 Glucuronide, periplasmatic | M2 Glucuronide [periplasm] + H+ [periplasm] => M2 Glucuronide [cytosol] + H+ [cytosol] | several | - | - | -
GMFL_MIItepp: beta-glucuronidase reaction product export Gemfibrozil M2 (Benzyl Alcohol Metabolite), periplasmatic | Gemfibrozil M2 (Benzyl Alcohol Metabolite) [cytosol] => Gemfibrozil M2 (Benzyl Alcohol Metabolite) [periplasm] | several | - | - | -
GMFL_MIItex: Gemfibrozil M2 (Benzyl Alcohol Metabolite) diffusion extracellular to periplasm | Gemfibrozil M2 (Benzyl Alcohol Metabolite) [extracellular space] <=> Gemfibrozil M2 (Benzyl Alcohol Metabolite) [periplasm] | several | - | - | -
GMFL_MI_GLCtex: M1 Glucuronide diffusion extracellular to periplasm | M1 Glucuronide [extracellular space] <=> M1 Glucuronide [periplasm] | several | - | - | -
GMFL_MI_GLCt2pp: Glucuronate transport in via proton symport M1 Glucuronide, periplasmatic | M1 Glucuronide [periplasm] + H+ [periplasm] => M1 Glucuronide [cytosol] + H+ [cytosol] | several | - | - | -
GMFL_MItepp: beta-glucuronidase reaction product export Gemfibrozil M1 (4-Ring Hydroxylated Metabolite), periplasmatic | Gemfibrozil M1 (4-Ring Hydroxylated Metabolite) [cytosol] => Gemfibrozil M1 (4-Ring Hydroxylated Metabolite) [periplasm] | several | - | - | -
GMFL_MItex: Gemfibrozil M1 (4-Ring Hydroxylated Metabolite) diffusion extracellular to periplasm | Gemfibrozil M1 (4-Ring Hydroxylated Metabolite) [extracellular space] <=> Gemfibrozil M1 (4-Ring Hydroxylated Metabolite) [periplasm] | several | - | - | -
GMFLtepp: beta-glucuronidase reaction product export Gemfibrozil, periplasmatic | Gemfibrozil [cytosol] => Gemfibrozil [periplasm] | several | - | - | -
GMFLtex: Gemfibrozil diffusion extracellular to periplasm | Gemfibrozil [extracellular space] <=> Gemfibrozil [periplasm] | several | - | - | -
GSNtex: Guanosine diffusion extracellular to periplasm | Guanosine [extracellular space] <=> Guanosine [periplasm] | several | - | - | -
GSNt2rpp: Guanosine Transport in via Proton Symport Reversible, periplasmatic | Guanosine [periplasm] + H+ [periplasm] <=> Guanosine [cytosol] + H+ [cytosol] | several | - | - | -
GTACMPtex: glucuronide-thiomethyl-acetaminophen conjugate diffusion extracellular to periplasm | glucuronide-thiomethyl-acetaminophen conjugate [extracellular space] <=> glucuronide-thiomethyl-acetaminophen conjugate [periplasm] | several | - | - | -
GTACMPt2pp: Glucuronate transport in via proton symport glucuronide-thiomethyl-acetaminophen conjugate, periplasmatic | glucuronide-thiomethyl-acetaminophen conjugate [periplasm] + H+ [periplasm] => glucuronide-thiomethyl-acetaminophen conjugate [cytosol] + H+ [cytosol] | several | - | - | -
H2Otex: Water diffusion extracellular to periplasm | H2O [extracellular space] <=> H2O [periplasm] | several | - | - | -
H2Otpp: H2O Transport via Diffusion, periplasmatic | H2O [periplasm] <=> H2O [cytosol] | several | - | - | -
H2tdpp: hydrogen transport, periplasmatic | Hydrogen [cytosol] <=> Hydrogen [periplasm] | several | - | - | -
H2tex: Hydrogen diffusion extracellular to periplasm | Hydrogen [extracellular space] <=> Hydrogen [periplasm] | several | - | - | -
HDCAtex: Hexadecanoate (n-C16:0) diffusion extracellular to periplasm | Hexadecanoate (n-C16:0) [extracellular space] <=> Hexadecanoate (n-C16:0) [periplasm] | several | - | - | -
HDCAt2pp: Hexadecanoate transport via proton symport, periplasmatic | H+ [periplasm] + Hexadecanoate (n-C16:0) [periplasm] => H+ [cytosol] + Hexadecanoate (n-C16:0) [cytosol] | several | - | - | -
HEXStex: hexanesulfonate diffusion extracellular to periplasm | hexanesulfonate [extracellular space] <=> hexanesulfonate [periplasm] | several | - | - | -
HEXSabcpp: hexanesulfonate transport via ABC system, periplasmatic | ATP [cytosol] + H2O [cytosol] + hexanesulfonate [periplasm] => ADP [cytosol] + H+ [cytosol] + hexanesulfonate [cytosol] + phosphate [cytosol] | several | - | - | -
HG2abcpp: Mercury (Hg+2) ABC transporter, periplasmatic | ATP [cytosol] + H2O [cytosol] + Hg2+ [cytosol] => ADP [cytosol] + H+ [cytosol] + Hg2+ [periplasm] + phosphate [cytosol] | several | - | - | -
HG2tex: Hg2+ diffusion extracellular to periplasm | Hg2+ [extracellular space] <=> Hg2+ [periplasm] | several | - | - | -
HIS_Ltex: L-histidine diffusion extracellular to periplasm | L-histidine [extracellular space] <=> L-histidine [periplasm] | several | - | - | -
HISCAT1pp: Transport of L-Histidine by Y+ Transporter, periplasmatic | L-histidine [cytosol] <=> L-histidine [periplasm] | several | - | - | -
HISabcpp: L-histidine transport via ABC system, periplasmatic | ATP [cytosol] + H2O [cytosol] + L-histidine [periplasm] => ADP [cytosol] + H+ [cytosol] + L-histidine [cytosol] + phosphate [cytosol] | several | 3.6.3.21 | - | -
HISt2pp: L histidine transport in via proton symport, periplasmatic | H+ [periplasm] + L-histidine [periplasm] => H+ [cytosol] + L-histidine [cytosol] | several | - | - | -
HST_37_DIGLCtex: Hesperetin 3,7-Diglucuronide diffusion extracellular to periplasm | Hesperetin 3,7-Diglucuronide [extracellular space] <=> Hesperetin 3,7-Diglucuronide [periplasm] | several | - | - | -
HST_37_DIGLCt2pp: Glucuronate transport in via proton symport Hesperetin 3 7-Diglucuronide, periplasmatic | H+ [periplasm] + Hesperetin 3,7-Diglucuronide [periplasm] => H+ [cytosol] + Hesperetin 3,7-Diglucuronide [cytosol] | several | - | - | -
HST_3GLC_7Stex: Hesperetin 3-O-Glucuronide 7-Sulfate diffusion extracellular to periplasm | Hesperetin 3-O-Glucuronide 7-Sulfate [extracellular space] <=> Hesperetin 3-O-Glucuronide 7-Sulfate [periplasm] | several | - | - | -
HST_3GLC_7St2pp: Glucuronate transport in via proton symport Hesperetin 3-O-Glucuronide 7-Sulfate, periplasmatic | H+ [periplasm] + Hesperetin 3-O-Glucuronide 7-Sulfate [periplasm] => H+ [cytosol] + Hesperetin 3-O-Glucuronide 7-Sulfate [cytosol] | several | - | - | -
HST_3_GLCtex: Hesperetin 3-O-Glucuronide (Aglycone Of Hesperidin) diffusion extracellular to periplasm | Hesperetin 3-O-Glucuronide (Aglycone Of Hesperidin) [extracellular space] <=> Hesperetin 3-O-Glucuronide (Aglycone Of Hesperidin) [periplasm] | several | - | - | -
HST_3_GLCt2pp: Glucuronate transport in via proton symport Hesperetin 3-O-Glucuronide (Aglycone Of Hesperidin), periplasmatic | H+ [periplasm] + Hesperetin 3-O-Glucuronide (Aglycone Of Hesperidin) [periplasm] => H+ [cytosol] + Hesperetin 3-O-Glucuronide (Aglycone Of Hesperidin) [cytosol] | several | - | - | -
HST_3_GLCtepp: beta-glucuronidase reaction product export Hesperetin 3-O-Glucuronide (Aglycone Of Hesperidin), periplasmatic | Hesperetin 3-O-Glucuronide (Aglycone Of Hesperidin) [cytosol] => Hesperetin 3-O-Glucuronide (Aglycone Of Hesperidin) [periplasm] | several | - | - | -
HST_3_Stepp: beta-glucuronidase reaction product export Hesperetin 3-O-Sulfate, periplasmatic | Hesperetin 3-O-Sulfate [cytosol] => Hesperetin 3-O-Sulfate [periplasm] | several | - | - | -
HST_3_Stex: Hesperetin 3-O-Sulfate diffusion extracellular to periplasm | Hesperetin 3-O-Sulfate [extracellular space] <=> Hesperetin 3-O-Sulfate [periplasm] | several | - | - | -
HST_7GLC_3Stex: Hesperetin 7-O-Glucuronide 3-Sulfate diffusion extracellular to periplasm | Hesperetin 7-O-Glucuronide 3-Sulfate [extracellular space] <=> Hesperetin 7-O-Glucuronide 3-Sulfate [periplasm] | several | - | - | -
HST_7GLC_3St2pp: Glucuronate transport in via proton symport Hesperetin 7-O-Glucuronide 3-Sulfate, periplasmatic | H+ [periplasm] + Hesperetin 7-O-Glucuronide 3-Sulfate [periplasm] => H+ [cytosol] + Hesperetin 7-O-Glucuronide 3-Sulfate [cytosol] | several | - | - | -
HST_7_GLCtex: Hesperetin 7-O-Glucuronide (Aglycone Of Hesperidin) diffusion extracellular to periplasm | Hesperetin 7-O-Glucuronide (Aglycone Of Hesperidin) [extracellular space] <=> Hesperetin 7-O-Glucuronide (Aglycone Of Hesperidin) [periplasm] | several | - | - | -
HST_7_GLCt2pp: Glucuronate transport in via proton symport Hesperetin 7-O-Glucuronide (Aglycone Of Hesperidin), periplasmatic | H+ [periplasm] + Hesperetin 7-O-Glucuronide (Aglycone Of Hesperidin) [periplasm] => H+ [cytosol] + Hesperetin 7-O-Glucuronide (Aglycone Of Hesperidin) [cytosol] | several | - | - | -
HST_7_GLCtepp: beta-glucuronidase reaction product export Hesperetin 7-O-Glucuronide (Aglycone Of Hesperidin), periplasmatic | Hesperetin 7-O-Glucuronide (Aglycone Of Hesperidin) [cytosol] => Hesperetin 7-O-Glucuronide (Aglycone Of Hesperidin) [periplasm] | several | - | - | -
HST_7_Stepp: beta-glucuronidase reaction product export Hesperetin 7-O-Sulfate, periplasmatic | Hesperetin 7-O-Sulfate [cytosol] => Hesperetin 7-O-Sulfate [periplasm] | several | - | - | -
HST_7_Stex: Hesperetin 7-O-Sulfate diffusion extracellular to periplasm | Hesperetin 7-O-Sulfate [extracellular space] <=> Hesperetin 7-O-Sulfate [periplasm] | several | - | - | -
HSTtepp: beta-glucuronidase reaction product export Hesperetin, periplasmatic | Hesperetin [cytosol] => Hesperetin [periplasm] | several | - | - | -
HSTtex: Hesperetin diffusion extracellular to periplasm | Hesperetin [extracellular space] <=> Hesperetin [periplasm] | several | - | - | -
HXANtex: Hypoxanthine diffusion extracellular to periplasm | Hypoxanthine [extracellular space] <=> Hypoxanthine [periplasm] | several | - | - | -
HYXNtipp: Hypoxanthine transport irreversible, periplasmatic | Hypoxanthine [periplasm] => Hypoxanthine [cytosol] | several | - | - | -
Htex: proton diffusion extracellular to periplasm | H+ [extracellular space] <=> H+ [periplasm] | several | - | - | -
IBUPGLUCtex: ibuprofen acyl glucuronide diffusion extracellular to periplasm | ibuprofen acyl glucuronide [extracellular space] <=> ibuprofen acyl glucuronide [periplasm] | several | - | - | -
IBUPGLUCt2pp: Glucuronate transport in via proton symport ibuprofen acyl glucuronide, periplasmatic | H+ [periplasm] + ibuprofen acyl glucuronide [periplasm] => H+ [cytosol] + ibuprofen acyl glucuronide [cytosol] | several | - | - | -
IBUP_Stepp: beta-glucuronidase reaction product export ibuprofen-S, periplasmatic | ibuprofen-S [cytosol] => ibuprofen-S [periplasm] | several | - | - | -
IBUP_Stex: ibuprofen-S diffusion extracellular to periplasm | ibuprofen-S [extracellular space] <=> ibuprofen-S [periplasm] | several | - | - | -
IDON_Ltex: L-Idonate diffusion extracellular to periplasm | L-Idonate [extracellular space] <=> L-Idonate [periplasm] | several | - | - | -
IDONt2rpp: L-idonate transport via proton symport, reversible, periplasmatic | H+ [periplasm] + L-Idonate [periplasm] <=> H+ [cytosol] + L-Idonate [cytosol] | several | 3.6.3 | - | -
ILE_Ltex: L-isoleucine diffusion extracellular to periplasm | L-isoleucine [extracellular space] <=> L-isoleucine [periplasm] | several | - | - | -
ILEabcpp: L-isoleucine transport via ABC system, periplasmatic | ATP [cytosol] + H2O [cytosol] + L-isoleucine [periplasm] => ADP [cytosol] + H+ [cytosol] + L-isoleucine [cytosol] + phosphate [cytosol] | several | - | - | -
ILEt2rpp: L-isoleucine reversible transport via proton symport, periplasmatic | H+ [periplasm] + L-isoleucine [periplasm] <=> H+ [cytosol] + L-isoleucine [cytosol] | several | - | - | -
IMN_GLCtex: Indomethacin Glucuronide diffusion extracellular to periplasm | Indomethacin Glucuronide [extracellular space] <=> Indomethacin Glucuronide [periplasm] | several | - | - | -
IMN_GLCt2pp: Glucuronate transport in via proton symport Indomethacin Glucuronide, periplasmatic | H+ [periplasm] + Indomethacin Glucuronide [periplasm] => H+ [cytosol] + Indomethacin Glucuronide [cytosol] | several | - | - | -
IMNtepp: beta-glucuronidase reaction product export Indomethacin, periplasmatic | Indomethacin [cytosol] => Indomethacin [periplasm] | several | - | - | -
IMNtex: Indomethacin diffusion extracellular to periplasm | Indomethacin [extracellular space] <=> Indomethacin [periplasm] | several | - | - | -
IND3ACtex: indole-3-acetate diffusion extracellular to periplasm | indole-3-acetate [extracellular space] <=> indole-3-acetate [periplasm] | several | - | - | -
IND3ACt2rpp: Indole-3-acetate transport in via proton symport reversible, periplasmatic | H+ [periplasm] + indole-3-acetate [periplasm] <=> H+ [cytosol] + indole-3-acetate [cytosol] | several | - | - | -
INDOLEtex: Indole diffusion extracellular to periplasm | Indole [extracellular space] <=> Indole [periplasm] | several | - | - | -
INDOLEt2rpp: Indole transport via proton symport, reversible, periplasmatic | H+ [periplasm] + Indole [periplasm] <=> H+ [cytosol] + Indole [cytosol] | several | - | - | -
INStex: Inosine diffusion extracellular to periplasm | Inosine [extracellular space] <=> Inosine [periplasm] | several | - | - | -
INSt2pp: Inosine Transport in via Proton Symport, Reversible, periplasmatic | H+ [periplasm] + Inosine [periplasm] <=> H+ [cytosol] + Inosine [cytosol] | several | - | - | -
INV_M1tex: Indanyl Glucuronide M1 diffusion extracellular to periplasm | Indanyl Glucuronide M1 [extracellular space] <=> Indanyl Glucuronide M1 [periplasm] | several | - | - | -
INV_M1t2pp: Glucuronate transport in via proton symport Indanyl Glucuronide M1, periplasmatic | H+ [periplasm] + Indanyl Glucuronide M1 [periplasm] => H+ [cytosol] + Indanyl Glucuronide M1 [cytosol] | several | - | - | -
INVtepp: beta-glucuronidase reaction product export Indinavir, periplasmatic | Indinavir [cytosol] => Indinavir [periplasm] | several | - | - | -
INVtex: Indinavir diffusion extracellular to periplasm | Indinavir [extracellular space] <=> Indinavir [periplasm] | several | - | - | -
ISETACtex: Isethionic acid diffusion extracellular to periplasm | Isethionic acid [extracellular space] <=> Isethionic acid [periplasm] | several | - | - | -
ISETACabcpp: isethionate transport via ABC system, periplasmatic | ATP [cytosol] + H2O [cytosol] + Isethionic acid [periplasm] => ADP [cytosol] + H+ [cytosol] + Isethionic acid [cytosol] + phosphate [cytosol] | several | - | - | -
ISNZDtex: Isoniazid diffusion extracellular to periplasm | Isoniazid [extracellular space] <=> Isoniazid [periplasm] | several | - | - | -
ISNZDppp: Isoniazid permease, periplasmatic | Isoniazid [periplasm] <=> Isoniazid [cytosol] | several | - | - | -
ISOSORBIDE_5MN_GLCtex: Isosorbide 5-Mononitrate 2-Beta-D-Glucuronide diffusion extracellular to periplasm | Isosorbide 5-Mononitrate 2-Beta-D-Glucuronide [extracellular space] <=> Isosorbide 5-Mononitrate 2-Beta-D-Glucuronide [periplasm] | several | - | - | -
ISOSORBIDE_5MN_GLCt2pp: Glucuronate transport in via proton symport Isosorbide 5-Mononitrate 2-Beta-D-Glucuronide, periplasmatic | H+ [periplasm] + Isosorbide 5-Mononitrate 2-Beta-D-Glucuronide [periplasm] => H+ [cytosol] + Isosorbide 5-Mononitrate 2-Beta-D-Glucuronide [cytosol] | several | - | - | -
ISOSORBIDE_5MNtepp: beta-glucuronidase reaction product export Isosorbide 5-Mononitrate, periplasmatic | Isosorbide 5-Mononitrate [cytosol] => Isosorbide 5-Mononitrate [periplasm] | several | - | - | -
ISOSORBIDE_5MNtex: Isosorbide 5-Mononitrate  diffusion extracellular to periplasm | Isosorbide 5-Mononitrate [extracellular space] <=> Isosorbide 5-Mononitrate [periplasm] | several | - | - | -
KPROFEN_GLCtex: Ketoprofen Glucuronide diffusion extracellular to periplasm | Ketoprofen Glucuronide [extracellular space] <=> Ketoprofen Glucuronide [periplasm] | several | - | - | -
KPROFEN_GLCt2pp: Glucuronate transport in via proton symport Ketoprofen Glucuronide, periplasmatic | H+ [periplasm] + Ketoprofen Glucuronide [periplasm] => H+ [cytosol] + Ketoprofen Glucuronide [cytosol] | several | - | - | -
KPROFENtepp: beta-glucuronidase reaction product export Ketoprofen (2-(3-Benzoylphenyl)Propionic Acid), periplasmatic | Ketoprofen (2-(3-Benzoylphenyl)Propionic Acid) [cytosol] => Ketoprofen (2-(3-Benzoylphenyl)Propionic Acid) [periplasm] | several | - | - | -
KPROFENtex: Ketoprofen (2-(3-Benzoylphenyl)Propionic Acid) diffusion extracellular to periplasm | Ketoprofen (2-(3-Benzoylphenyl)Propionic Acid) [extracellular space] <=> Ketoprofen (2-(3-Benzoylphenyl)Propionic Acid) [periplasm] | several | - | - | -
Ktex: potassium diffusion extracellular to periplasm | potassium [extracellular space] <=> potassium [periplasm] | several | - | - | -
Kt1rpp: potassium transport via uniport reversible (facilitated diffusion), periplasmatic | potassium [periplasm] <=> potassium [cytosol] | several | - | - | -
Kt3pp: potassium proton antiporter irreversible, periplasmatic | H+ [periplasm] + potassium [cytosol] => H+ [cytosol] + potassium [periplasm] | several | - | - | -
LACTLtex: Lactulose diffusion extracellular to periplasm | Lactulose [extracellular space] <=> Lactulose [periplasm] | several | - | - | -
LACTLtpp: Lactulose transport via proton symport, periplasmatic | H+ [periplasm] + Lactulose [periplasm] <=> H+ [cytosol] + Lactulose [cytosol] | several | - | - | -
LAC_Dtex: D-lactate diffusion extracellular to periplasm | D-lactate [extracellular space] <=> D-lactate [periplasm] | several | - | - | -
D_LACt2pp: D-Lactate Transport via Proton Symport, periplasmatic | H+ [periplasm] + D-lactate [periplasm] <=> H+ [cytosol] + D-lactate [cytosol] | several | - | - | -
LAC_Ltex: L-lactate diffusion extracellular to periplasm | L-lactate [extracellular space] <=> L-lactate [periplasm] | several | - | - | -
L_LACt2rpp: L-Lactate Reversible Transport via Proton Symport, periplasmatic | H+ [periplasm] + L-lactate [periplasm] <=> H+ [cytosol] + L-lactate [cytosol] | several | - | - | -
LCTStex: Lactose diffusion extracellular to periplasm | Lactose [extracellular space] <=> Lactose [periplasm] | several | - | - | -
LCTSabcpp: lactose transport via ABC system (import), periplasmatic | ATP [cytosol] + H2O [cytosol] + Lactose [periplasm] => ADP [cytosol] + H+ [cytosol] + Lactose [cytosol] + phosphate [cytosol] | several | - | - | -
LCTStpp: Lactose transport via proton symport, periplasmatic | H+ [periplasm] + Lactose [periplasm] <=> H+ [cytosol] + Lactose [cytosol] | several | - | - | -
LCYSTtex: L-cysteate(1-) diffusion extracellular to periplasm | L-cysteate(1-) [extracellular space] <=> L-cysteate(1-) [periplasm] | several | - | - | -
LCYSTabcpp: L-cysteate transport via ABC system, periplasmatic | L-cysteate(1-) [periplasm] + ATP [cytosol] + H2O [cytosol] => L-cysteate(1-) [cytosol] + ADP [cytosol] + H+ [cytosol] + phosphate [cytosol] | several | - | - | -
LEU_Ltex: L-leucine diffusion extracellular to periplasm | L-leucine [extracellular space] <=> L-leucine [periplasm] | several | - | - | -
LEUabcpp: L-leucine transport via ABC system, periplasmatic | ATP [cytosol] + H2O [cytosol] + L-leucine [periplasm] => ADP [cytosol] + H+ [cytosol] + L-leucine [cytosol] + phosphate [cytosol] | several | - | - | -
LEUt2rpp: L-leucine reversible transport via proton symport, periplasmatic | H+ [periplasm] + L-leucine [periplasm] <=> H+ [cytosol] + L-leucine [cytosol] | several | - | - | -
LST4EXPtepp: beta-glucuronidase reaction product export Losartan-E3174/ losartan-M6, periplasmatic | Losartan-E3174/ losartan-M6 [cytosol] => Losartan-E3174/ losartan-M6 [periplasm] | several | - | - | -
LST4EXPtex: Losartan-E3174/ losartan-M6 diffusion extracellular to periplasm | Losartan-E3174/ losartan-M6 [extracellular space] <=> Losartan-E3174/ losartan-M6 [periplasm] | several | - | - | -
LSTN1GLUCtex: Losartan-N1-glucuronide diffusion extracellular to periplasm | Losartan-N1-glucuronide [extracellular space] <=> Losartan-N1-glucuronide [periplasm] | several | - | - | -
LSTN1GLUCt2pp: Glucuronate transport in via proton symport Losartan-N1-glucuronide, periplasmatic | H+ [periplasm] + Losartan-N1-glucuronide [periplasm] => H+ [cytosol] + Losartan-N1-glucuronide [cytosol] | several | - | - | -
LSTNM4tex: Losartan-M4 (glucuronide derivative) diffusion extracellular to periplasm | Losartan-M4 (glucuronide derivative) [extracellular space] <=> Losartan-M4 (glucuronide derivative) [periplasm] | several | - | - | -
LSTNM4t2pp: Glucuronate transport in via proton symport Losartan-M4 (glucuronide derivative), periplasmatic | H+ [periplasm] + Losartan-M4 (glucuronide derivative) [periplasm] => H+ [cytosol] + Losartan-M4 (glucuronide derivative) [cytosol] | several | - | - | -
LSTNM7tex: Losartan-N2-glucuronide / Losartan-M7 diffusion extracellular to periplasm | Losartan-N2-glucuronide / Losartan-M7 [extracellular space] <=> Losartan-N2-glucuronide / Losartan-M7 [periplasm] | several | - | - | -
LSTNM7t2pp: Glucuronate transport in via proton symport Losartan-N2-glucuronide / Losartan-M7, periplasmatic | H+ [periplasm] + Losartan-N2-glucuronide / Losartan-M7 [periplasm] => H+ [cytosol] + Losartan-N2-glucuronide / Losartan-M7 [cytosol] | several | - | - | -
LSTNtepp: beta-glucuronidase reaction product export Losartan, periplasmatic | Losartan [cytosol] => Losartan [periplasm] | several | - | - | -
LSTNtex: Losartan diffusion extracellular to periplasm | Losartan [extracellular space] <=> Losartan [periplasm] | several | - | - | -
M01989tex: Glycodeoxycholic Acid diffusion extracellular to periplasm | Glycodeoxycholic Acid [extracellular space] <=> Glycodeoxycholic Acid [periplasm] | several | - | - | -
MALTHXtex: Maltohexaose diffusion extracellular to periplasm | Maltohexaose [extracellular space] <=> Maltohexaose [periplasm] | several | - | - | -
MALTHXabcpp: maltohexaose transport via ABC system, periplasmatic | ATP [cytosol] + H2O [cytosol] + Maltohexaose [periplasm] => ADP [cytosol] + H+ [cytosol] + Maltohexaose [cytosol] + phosphate [cytosol] | several | - | - | -
MALTTRtex: maltotriose diffusion extracellular to periplasm | maltotriose [extracellular space] <=> maltotriose [periplasm] | several | - | - | -
MALTTRabcpp: Maltotriose transport via ABC system, periplasmatic | ATP [cytosol] + H2O [cytosol] + maltotriose [periplasm] => ADP [cytosol] + H+ [cytosol] + maltotriose [cytosol] + phosphate [cytosol] | several | 3.6.3 | - | -
MALTtex: Maltose diffusion extracellular to periplasm | Maltose [extracellular space] <=> Maltose [periplasm] | several | - | - | -
MALTabcpp: maltose transport via ABC system, periplasmatic | ATP [cytosol] + H2O [cytosol] + Maltose [periplasm] => ADP [cytosol] + H+ [cytosol] + Maltose [cytosol] + phosphate [cytosol] | several | 3.6.3.19 | - | -
MALTptspp: maltose transport via PEP:Pyr PTS, periplasmatic | Maltose [periplasm] + Phosphoenolpyruvate [cytosol] => Maltose 6-phosphate [cytosol] + Pyruvate [cytosol] | several | - | - | -
MAL_Ltex: (S)-malate(2-) diffusion extracellular to periplasm | L-malate [extracellular space] <=> L-malate [periplasm] | several | - | - | -
MALt2_2pp: Malate transport via proton symport (2 H), periplasmatic | 2 H+ [periplasm] + L-malate [periplasm] => 2 H+ [cytosol] + L-malate [cytosol] | several | - | - | -
MALt2rpp: L-malate reversible transport via proton symport, periplasmatic | H+ [periplasm] + L-malate [periplasm] <=> H+ [cytosol] + L-malate [cytosol] | several | - | - | -
MAN6Ptex: D-Mannose 6-phosphate diffusion extracellular to periplasm | D-Mannose 6-phosphate [extracellular space] <=> D-Mannose 6-phosphate [periplasm] | several | - | - | -
MAN6Pt6_2pp: Mannose-6-phosphate transport via phosphate antiport, periplasmatic | D-Mannose 6-phosphate [periplasm] + 2 phosphate [cytosol] => D-Mannose 6-phosphate [cytosol] + 2 phosphate [periplasm] | several | - | - | -
MANTRtex: mannotriose (beta-1,4) diffusion extracellular to periplasm | mannotriose (beta-1,4) [extracellular space] <=> mannotriose (beta-1,4) [periplasm] | several | - | - | -
MANTRabcpp: mannotriose transport via ABC transporter, periplasmatic | ATP [cytosol] + H2O [cytosol] + mannotriose (beta-1,4) [periplasm] => ADP [cytosol] + H+ [cytosol] + mannotriose (beta-1,4) [cytosol] + phosphate [cytosol] | several | - | - | -
MANtex: D-Mannose diffusion extracellular to periplasm | D-Mannose [extracellular space] <=> D-Mannose [periplasm] | several | - | - | -
MANabcpp: mannose transport via ABC transporter, periplasmatic | ATP [cytosol] + H2O [cytosol] + D-Mannose [periplasm] => ADP [cytosol] + H+ [cytosol] + D-Mannose [cytosol] + phosphate [cytosol] | several | - | - | -
MANptspp: D-mannose transport via PEP:Pyr PTS, periplasmatic | D-Mannose [periplasm] + Phosphoenolpyruvate [cytosol] => D-Mannose 6-phosphate [cytosol] + Pyruvate [cytosol] | several | - | - | -
MDZGLCtex: Midazolam-Glucuronide diffusion extracellular to periplasm | Midazolam-Glucuronide [extracellular space] <=> Midazolam-Glucuronide [periplasm] | several | - | - | -
MDZGLCt2pp: Glucuronate transport in via proton symport Midazolam-glucuronide, periplasmatic | H+ [periplasm] + Midazolam-Glucuronide [periplasm] => H+ [cytosol] + Midazolam-Glucuronide [cytosol] | several | - | - | -
MDZ_GLCtex: Midazolam Glucuronide diffusion extracellular to periplasm | Midazolam Glucuronide [extracellular space] <=> Midazolam Glucuronide [periplasm] | several | - | - | -
MDZ_GLCt2pp: Glucuronate transport in via proton symport Midazolam Glucuronide, periplasmatic | H+ [periplasm] + Midazolam Glucuronide [periplasm] => H+ [cytosol] + Midazolam Glucuronide [cytosol] | several | - | - | -
MDZtepp: beta-glucuronidase reaction product export Midazolam, periplasmatic | Midazolam [cytosol] => Midazolam [periplasm] | several | - | - | -
MDZtex: Midazolam diffusion extracellular to periplasm | Midazolam [extracellular space] <=> Midazolam [periplasm] | several | - | - | -
MELIBtex: Melibiose diffusion extracellular to periplasm | Melibiose [extracellular space] <=> Melibiose [periplasm] | several | - | - | -
MELIBt2rpp: Melibiose transport in via symport, reversible, periplasmatic | H+ [periplasm] + Melibiose [periplasm] <=> H+ [cytosol] + Melibiose [cytosol] | several | - | - | -
MEOHtex: methanol diffusion extracellular to periplasm | methanol [extracellular space] <=> methanol [periplasm] | several | - | - | -
MEOHt2pp: Methanol Diffusion, periplasmatic | methanol [periplasm] <=> methanol [cytosol] | several | - | - | -
METALAtex: L-methionyl-L-alanine diffusion extracellular to periplasm | L-methionyl-L-alanine [extracellular space] <=> L-methionyl-L-alanine [periplasm] | several | - | - | -
METALAabcpp: L-methionyl-L-alanine transport via ABC system, periplasmatic | ATP [cytosol] + H2O [cytosol] + L-methionyl-L-alanine [periplasm] => ADP [cytosol] + H+ [cytosol] + L-methionyl-L-alanine [cytosol] + phosphate [cytosol] | several | - | - | -
METSOX_R_Ltex: L-methionine-R-sulfoxide diffusion extracellular to periplasm | L-methionine-R-sulfoxide [extracellular space] <=> L-methionine-R-sulfoxide [periplasm] | several | - | - | -
METSOX2abcpp: L-methionine R-oxide transport via ABC system, periplasmatic | ATP [cytosol] + H2O [cytosol] + L-methionine-R-sulfoxide [periplasm] => ADP [cytosol] + H+ [cytosol] + L-methionine-R-sulfoxide [cytosol] + phosphate [cytosol] | several | - | - | -
METSOX_S_Ltex: L-Methionine Sulfoxide diffusion extracellular to periplasm | L-Methionine Sulfoxide [extracellular space] <=> L-Methionine Sulfoxide [periplasm] | several | - | - | -
METSOX1abcpp: L-methionine S-oxide transport via ABC system, periplasmatic | ATP [cytosol] + H2O [cytosol] + L-Methionine Sulfoxide [periplasm] => ADP [cytosol] + H+ [cytosol] + L-Methionine Sulfoxide [cytosol] + phosphate [cytosol] | several | - | - | -
MET_Dtex: D-Methionine diffusion extracellular to periplasm | D-Methionine [extracellular space] <=> D-Methionine [periplasm] | several | - | - | -
METDabcpp: D-methionine transport via ABC system, periplasmatic | ATP [cytosol] + H2O [cytosol] + D-Methionine [periplasm] => ADP [cytosol] + H+ [cytosol] + D-Methionine [cytosol] + phosphate [cytosol] | several | - | - | -
MET_Ltex: L-methionine diffusion extracellular to periplasm | L-methionine [extracellular space] <=> L-methionine [periplasm] | several | - | - | -
MG2tex: magnesium diffusion extracellular to periplasm | magnesium [extracellular space] <=> magnesium [periplasm] | several | - | - | -
MG2abcpp: magnesium transport via ABC system, periplasmatic | ATP [cytosol] + H2O [cytosol] + magnesium [periplasm] => ADP [cytosol] + H+ [cytosol] + magnesium [cytosol] + phosphate [cytosol] | several | - | - | -
MGt5pp: magnesium transport in/out via permease (no H+), periplasmatic | magnesium [cytosol] <=> magnesium [periplasm] | several | - | - | -
MISO_GLCtex: Misonidazole Glucuronide diffusion extracellular to periplasm | Misonidazole Glucuronide [extracellular space] <=> Misonidazole Glucuronide [periplasm] | several | - | - | -
MISO_GLCt2pp: Glucuronate transport in via proton symport Misonidazole Glucuronide, periplasmatic | H+ [periplasm] + Misonidazole Glucuronide [periplasm] => H+ [cytosol] + Misonidazole Glucuronide [cytosol] | several | - | - | -
MISOtepp: beta-glucuronidase reaction product export Misonidazole, periplasmatic | Misonidazole [cytosol] => Misonidazole [periplasm] | several | - | - | -
MISOtex: Misonidazole diffusion extracellular to periplasm | Misonidazole [extracellular space] <=> Misonidazole [periplasm] | several | - | - | -
MK8tpp: Menaquinone Secretion/ Uptake (Menaquinone 8), periplasmatic | Menaquinone 8 [cytosol] <=> Menaquinone 8 [periplasm] | several | - | - | -
MQN8tex: Menaquinone 8 diffusion extracellular to periplasm | Menaquinone 8 [extracellular space] <=> Menaquinone 8 [periplasm] | several | - | - | -
MN2tex: Mn2+ diffusion extracellular to periplasm | Mn2+ [extracellular space] <=> Mn2+ [periplasm] | several | - | - | -
MNt2pp: manganese transport in via proton symport, periplasmatic | H+ [periplasm] + Mn2+ [periplasm] => H+ [cytosol] + Mn2+ [cytosol] | several | - | - | -
MNLtex: D-Mannitol diffusion extracellular to periplasm | D-Mannitol [extracellular space] <=> D-Mannitol [periplasm] | several | - | - | -
MNLptspp: mannitol transport via PEP:Pyr PTS, periplasmatic | D-Mannitol [periplasm] + Phosphoenolpyruvate [cytosol] => D-Mannitol 1-phosphate [cytosol] + Pyruvate [cytosol] | several | - | - | -